Cardiolipin Biosynthesis CL(18:2(9Z,12Z)/22:5(4Z,7Z,10Z,13Z,16Z)/18:4(6Z,9Z,12Z,15Z)/16:0) (SMP0658692)

Organism: Rattus norvegicus
Category: Metabolite Pathway / Metabolic

Description:
Cardiolipin (CL) is an important component of the inner mitochondrial membrane where it constitutes about 20% of the total lipid composition. It is essential for the optimal function of numerous enzymes that are involved in mitochondrial energy metabolism (Wikipedia). Cardiolipin biosynthesis occurs mainly in the mitochondria, but there also exists an alternative synthesis route for CDP-diacylglycerol that takes place in the endoplasmic reticulum. This second route may supplement this pathway. All membrane-localized enzymes are coloured dark green in the image. First, dihydroxyacetone phosphate (or glycerone phosphate) from glycolysis is used by the cytosolic enzyme glycerol-3-phosphate dehydrogenase [NAD(+)] to synthesize sn-glycerol 3-phosphate. Second, the mitochondrial outer membrane enzyme glycerol-3-phosphate acyltransferase esterifies an acyl-group to the sn-1 position of sn-glycerol 3-phosphate to form 1-acyl-sn-glycerol 3-phosphate (lysophosphatidic acid or LPA). Third, the enzyme 1-acyl-sn-glycerol-3-phosphate acyltransferase converts LPA into phosphatidic acid (PA or 1,2-diacyl-sn-glycerol 3-phosphate) by esterifying an acyl-group to the sn-2 position of the glycerol backbone. PA is then transferred to the inner mitochondrial membrane to continue cardiolipin synthesis. Fourth, magnesium-dependent phosphatidate cytidylyltransferase catalyzes the conversion of PA into CDP-diacylglycerol. Fifth, CDP-diacylglycerol--glycerol-3-phosphate 3-phosphatidyltransferase synthesizes phosphatidylglycerophosphate (PGP). Sixth, phosphatidylglycerophosphatase and protein-tyrosine phosphatase dephosphorylates PGP to form phosphatidylglycerol (PG). Last, cardiolipin synthase catalyzes the synthesis of cardiolipin by transferring a phosphatidyl group from a second CDP-diacylglycerol to PG. It requires a divalent metal cation cofactor.

References:
PMID 15057822, PMID 22673903, PMID 15489334, PMID 15632090